Cysteine and methionine metabolism in Oscillibacter sp. KLE 1728 & KLE 1745 & sp. PEA192 / Oscillospiraceae VE202-24 (metagenomic species pangenome msp_0331)
Subsystem of Gut microbiome atlas model msp_0331, a genome-scale metabolic model of Oscillibacter sp. KLE 1728 & KLE 1745 & sp. PEA192 / Oscillospiraceae VE202-24 (metagenomic species pangenome msp_0331). It holds 32 reactions.
The model file names no subsystems; reactions are grouped by the subsystem or pathway that their identifiers have in BiGG, VMH, KEGG or MetaCyc, so a group may be only a fragment of its pathway.

reaction | equation | compartment | EC | gene rule | PMID
S-Adenosyl-L-homocysteine homocysteinylribohydrolase | H2O + S-Adenosyl-homocysteine <-> Adenine + S-Ribosylhomocysteine | cytosol | 3.2.2.9 | - | -
Methylthioadenosine methylthioribohydrolase | H2O + 5-Methylthioadenosine <-> Adenine + 5-Methylthio-D-ribose | cytosol | 3.2.2.16, 3.2.2.9 | - | -
5'-Methylthioadenosine:orthophosphate | Phosphate + H+ + 5-Methylthioadenosine <-> Adenine + methylthioribose-1-phosphate | cytosol | 2.4.2.28 | - | -
5-Methylthio-5-deoxy-D-ribose-1-phosphate ketol-isomerase | methylthioribose-1-phosphate <-> methylthioribulose-1-phosphate | cytosol | 5.3.1.23 | - | -
S-Methyl-5-thio-D-ribulose-1-phosphate hydro-lyase | methylthioribulose-1-phosphate -> H2O + 2,3-diketo5-methylthio-1-phosphopentane | cytosol | 4.2.1.109 | - | -
ATP:S5-methyl-5-thio-D-ribose 1-phosphotransferase | ATP + 5-Methylthio-D-ribose -> ADP + methylthioribose-1-phosphate | cytosol | 2.7.1.100 | - | -
serine O-acetyltransferase | Acetyl-CoA + L-Serine -> CoA + O-Acetyl-L-serine | cytosol | 2.3.1.30 | - | -
O3-Acetyl-L-serine acetate-lyase (adding hydrogen sulfide) | H2S + O-Acetyl-L-serine -> Acetate + H+ + L-Cysteine | cytosol | 2.5.1.47, 2.5.1.65, 4.2.99.8 | - | -
O-Acetyl-L-homoserine succinate-lyase (adding cysteine) | L-Cysteine + O-Acetyl-L-homoserine <-> Acetate + Cystathionine | cytosol | 2.5.1.49, 4.2.99.9 | - | -
L-Cysteine L-homocysteine-lyase (deaminating) | H2O + L-Cysteine -> NH3 + Pyruvate + H2S | cytosol | 4.1.99.1, 4.4.1.1, 4.4.1.8 | - | -
L-Cystine Lysteine-lyase (deaminating) | H2O + L-Cystine <-> NH3 + Pyruvate + Thiocysteine | cytosol | 4.4.1.1, 4.4.1.8 | - | -
3-sulfolactate bisulfite-lyase | 3-Sulfolactate <-> Pyruvate + Sulfite | cytosol | 4.4.1.24 | - | -
O-Acetyl-L-homoserine acetate-lyase (adding methanethiol) | H2S + O-Acetyl-L-homoserine -> Acetate + H+ + Homocysteine | cytosol | 2.5.1.49, 4.2.99.8, 4.2.99.10 | - | -
5-Methyltetrahydrofolate:L-homocysteine S-methyltransferase | 5-Methyltetrahydrofolate + Homocysteine -> L-Methionine + Tetrahydrofolate | cytosol | 2.1.1.13, 2.1.1.14 | - | -
ATP:L-methione S-adenosyltransferase | H2O + ATP + L-Methionine <-> Phosphate + PPi + S-Adenosyl-L-methionine | cytosol | 2.5.1.6 | - | -
S-Adenosyl-L-methionine carboxy-lyase | S-Adenosyl-L-methionine + H+ -> CO2 + S-Adenosylmethioninamine | cytosol | 4.1.1.50 | - | -
S-Adenosylmethioninamine:putrescine 3-aminopropyltransferase | Putrescine + S-Adenosylmethioninamine -> H+ + 5-Methylthioadenosine + Spermidine | cytosol | 2.5.1.16 | - | -
L-Methionine methanethiol-lyase (deaminating) | H2O + L-Methionine <-> NH3 + 2-Oxobutyrate + MTTL | cytosol | 4.4.1.11 | - | -
2-keto-4-methylthiobutyrate transamination | L-Glutamate + 4-methylthio 2-oxobutyrate <-> 2-Oxoglutarate + L-Methionine | cytosol | 2.6.1.5, 2.6.1.57 | - | -
L-Cysteine:2-oxoglutarate aminotransferase | 2-Oxoglutarate + L-Cysteine <-> L-Glutamate + Mercaptopyruvate | cytosol | 2.6.1.3, 2.6.1.1 | - | -
L-Cysteate:2-oxoglutarate aminotransferase | 2-Oxoglutarate + L-Cysteate <-> L-Glutamate + 3-Sulfopyruvate | cytosol | 2.6.1.1 | - | -
3-Sulfino-L-alanine:2-oxoglutarate aminotransferase | L-Glutamate + 3-Sulfinopyruvate -> 2-Oxoglutarate + 3-Sulfinoalanine | cytosol | 2.6.1.1 | - | -
(R)-2-Hydroxyacid:NAD+ oxidoreductase | NADH + H+ + 3-Sulfopyruvate -> NAD + (S)-3-Sulfolactate | cytosol | 1.1.1.272 | - | -
3-Mercaptolactate:NAD+ oxidoreductase | NADH + H+ + Mercaptopyruvate -> NAD + 3-Mercaptolactate | cytosol | 1.1.1.27 | - | -
O-Succinyl-L-homoserine succinate-lyase (adding cysteine) | H2S + O-Succinyl-L-homoserine -> Succinate + H+ + Homocysteine | cytosol | 2.5.1.48, 4.2.99.9, 2.5.1.- | - | -
L-Serine hydro-lyase (deaminating) | L-Serine <-> H2O + Dehydroalanine | cytosol | 4.3.1.17 | - | -
Acetyl-CoA:L-homoserine O-acetyltransferase | Acetyl-CoA + L-Homoserine -> CoA + O-Acetyl-L-homoserine | cytosol | 2.3.1.31 | - | -
O-Acetyl-L-homoserine acetate-lyase (adding methanethiol) | H2S2O3 + O-Acetyl-L-homoserine + trdrd -> Acetate + Sulfite + Homocysteine + trdox | cytosol | 2.5.1.49 | - | -
Succinyl-CoA:L-homoserine O-succinyltransferase | Succinyl-CoA + L-Homoserine -> CoA + O-Succinyl-L-homoserine | cytosol | 2.3.1.46 | - | -
O-Succinyl-L-homoserine succinate-lyase (adding cysteine) | H2O + O-Succinyl-L-homoserine -> NH3 + Succinate + H+ + 2-Oxobutyrate | cytosol | 2.5.1.48, 4.2.99.9 | - | -
D-Cysteine sulfide-lyase (deaminating) | H2O + D-Cysteine -> NH3 + Pyruvate + H2S | cytosol | 4.4.1.15 | - | -
L-cysteate bisulfite-lyase (deaminating) | H2O + L-Cysteate -> NH3 + Pyruvate + Sulfite | cytosol | 4.4.1.25 | - | -